# Carbon metabolism - Dietzia sp. DQ12-45-1b
KEGG pathway did01200
Organism: Dietzia sp. DQ12-45-1b (Prokaryotes > Bacteria > Actinomycetota > Dietzia)
Derived from the reference map by orthology, which does not show that the pathway is active here.
Only part of this genome's gene assignments is listed here.
Class: Pathway map

Carbon metabolism is the most basic aspect of life. This map presents an overall view of central carbon metabolism, where the number of carbons is shown for each compound denoted by a circle, excluding a cofactor (CoA, CoM, THF, or THMPT) that is replaced by an asterisk. The map contains carbon utilization pathways of glycolysis (map00010), pentose phosphate pathway (map00030), and citrate cycle (map00020), and six known carbon fixation pathways (map00710 and map00720) as well as some pathways of methane metabolism (map00680). The six carbon fixation pathways are: (1) reductive pentose phosphate cycle (Calvin cycle) in plants and cyanobacteria that perform oxygenic photosynthesis, (2) reductive citrate cycle in photosynthetic green sulfur bacteria and some chemolithoautotrophs, (3) 3-hydroxypropionate bi-cycle in photosynthetic green nonsulfur bacteria, two variants of 4-hydroxybutyrate pathways in Crenarchaeota called (4) hydroxypropionate-hydroxybutyrate cycle and (5) dicarboxylate-hydroxybutyrate cycle, and (6) reductive acetyl-CoA pathway in methanogenic bacteria.

## Reactions
- Succinate <=> Fumarate. Quinone + Succinate <=> Hydroquinone + Fumarate (R02164, EC 1.3.5.1). Catalysed by succinate dehydrogenase flavoprotein subunit: GJR88_01420.
- Acetoacetyl-CoA <=> Acetyl-CoA. 2 Acetyl-CoA <=> CoA + Acetoacetyl-CoA (R00238, EC 2.3.1.9). Catalysed by acetyl-CoA C-acetyltransferase: GJR88_01237, GJR88_04632, GJR88_05323.
- 3-Phospho-D-glycerate <=> 3-Phospho-D-glyceroyl phosphate. ATP + 3-Phospho-D-glycerate <=> ADP + 3-Phospho-D-glyceroyl phosphate (R01512, EC 2.7.2.3). Catalysed by phosphoglycerate kinase: GJR88_02635.
- Pyruvate => Oxaloacetate. ATP + Pyruvate + HCO3- <=> ADP + Orthophosphate + Oxaloacetate (R00344, EC 6.4.1.1). Catalysed by pyruvate carboxylase: GJR88_00611.
- D-Glucono-1,5-lactone 6-phosphate => 6-Phospho-D-gluconate. D-Glucono-1,5-lactone 6-phosphate + H2O <=> 6-Phospho-D-gluconate (R02035, EC 3.1.1.31). Catalysed by 6-phosphogluconolactonase: GJR88_02631.
- Acetate <=> Acetyl phosphate. ATP + Acetate <=> ADP + Acetyl phosphate (R00315, EC 2.7.2.1). Catalysed by acetate kinase: GJR88_04482.
- 3-Phosphonooxypyruvate => O-Phospho-L-serine. O-Phospho-L-serine + 2-Oxoglutarate <=> 3-Phosphonooxypyruvate + L-Glutamate (R04173, EC 2.6.1.52). Catalysed by phosphoserine aminotransferase: GJR88_01296.
- Oxaloacetate + Acetyl-CoA <=> Citrate. Citrate + CoA <=> Acetyl-CoA + H2O + Oxaloacetate (R00351, EC 2.3.3.1). Catalysed by citrate synthase: GJR88_01300.
- D-Gluconic acid => 6-Phospho-D-gluconate. ATP + D-Gluconic acid <=> ADP + 6-Phospho-D-gluconate (R01737, EC 2.7.1.12). Catalysed by gluconokinase: GJR88_01634.

## Modules complete in this genome
- Citrate cycle, first carbon oxidation, oxaloacetate => 2-oxoglutarate (M00010)
- Citrate cycle, second carbon oxidation, 2-oxoglutarate => oxaloacetate (M00011)
- Glyoxylate cycle (M00012)
- Glycolysis, core module involving three-carbon compounds (M00002)
- Glycolysis (Embden-Meyerhof pathway), glucose => pyruvate (M00001)
- Phosphate acetyltransferase-acetate kinase pathway, acetyl-CoA => acetate (M00579)
